One subsystem of v4.1.2 (Halion1/dFBA-Y.lipo), a genome-scale metabolic model of Yarrowia lipolytica: 5 reactions and 4 genes.

- ATP => 3',5'-cyclic AMP + diphosphate in the cytoplasm. adenylate cyclase (EC 4.6.1.1), encoded by YALI0B18759g. Reaction included due to orthology with S. cerevisiae gene, added by getModelFromHomology
- D-fructose [extracellular] + H+ [extracellular] => D-fructose [cytoplasm] + H+ [cytoplasm]. D-fructose transport, encoded by YALI0F19184g. Reaction included due to orthology and bidirectional BLAST with S. cerevisiae gene, added by getModelFromHomology
- D-galactose [extracellular] + H+ [extracellular] => D-galactose [cytoplasm] + H+ [cytoplasm]. D-galactose transport, encoded by YALI0F19184g. Reaction included due to orthology and bidirectional BLAST with S. cerevisiae gene, added by getModelFromHomology
- D-mannose [extracellular] + H+ [extracellular] => D-mannose [cytoplasm] + H+ [cytoplasm]. D-mannose transport, encoded by YALI0F19184g. Reaction included due to orthology and bidirectional BLAST with S. cerevisiae gene, added by getModelFromHomology
- D-glucose [extracellular] => D-glucose [cytoplasm]. glucose transport, encoded by YALI0A14212g or YALI0B00396g or YALI0F19184g. PMID 10618490.

Genes: YALI0B18759g, YALI0F19184g, YALI0A14212g, YALI0B00396g

Subsystem: Meiosis - yeast